One subsystem of The Consensus Genome-Scale Metabolic Model of Yeast (hongzhonglu/digital_cell_course), a genome-scale metabolic model of Saccharomyces cerevisiae S288C: 12 reactions and 11 genes.

1. thiosulfate:cyanide sulfurtranserase, EC 2.8.1.1, 2.8.1.-
   hydrogen cyanide + thiosulfate <-> 2 H+ + sulphite + thiocyanate  (mitochondrion)
   Genes: TUM1 [YOR251C] or RDL1 [YOR285W] or RDL2 [YOR286W]
   Note: added after new annotation (PR #142) | MetaNetX ID curated (PR #220) | model.S(606,3687) curated (PR #222)

2. hypotaurine:NAD+ oxidoreductase, EC 1.8.1.3
   H2O + NAD + hypotaurine -> H+ + NADH + taurine  (cytoplasm)
   Note: added after the Biolog update (PR #149); rhea:17385;cysteamine S-phosphate_P Source

3. FMNH2-dependent alkanesulfonate monooxygenase, EC 1.14.14.5
   FMNH2 + oxygen + 2-hydroxyethane-1-sulfonate -> FMN + glycolaldehyde + 2 H+ + H2O + sulphite  (cytoplasm)
   Note: added after the Biolog update (PR #149); rhea:29715;2-hydroxyethane-1-sulfonate_S Source | model.S(601,3793) curated (PR #222)

4. sulfite reductase (NADPH2), EC 1.8.1.2
   4 H+ + 3 NADPH + sulphite -> 3 H2O + hydrogen sulfide + 3 NADP(+)  (cytoplasm)
   Genes: MET10 [YFR030W] and MET5 [YJR137C]
   Note: model.S(601,786) curated (PR #222)

5. Hydrogen sulfide oxidation
   hydrogen sulfide + 2 oxygen -> H+ + sulphate  (cytoplasm)
   Note: added after the Biolog update (PR #149); general sulfur metabolism_S Source

6. sulfate adenylyltransferase (ADP), EC 2.7.7.5, 2.7.7.53
   ADP + H+ + sulphate -> 5'-adenylyl sulfate + phosphate  (cytoplasm)
   Genes: APA1 [YCL050C]
   Evidence: PMID 2556364

7. adenylyl-sulfate kinase, EC 2.7.1.25
   5'-adenylyl sulfate + ATP -> 3'-phospho-5'-adenylyl sulfate + ADP + H+  (cytoplasm)
   Genes: MET14 [YKL001C]
   Evidence: PMID 1654509

8. phosphoadenylyl-sulfate reductase (thioredoxin), EC 1.8.4.8
   3'-phospho-5'-adenylyl sulfate + TRX1 -> adenosine 3',5'-bismonophosphate + H+ + sulphite + TRX1 disulphide  (cytoplasm)
   Genes: (TRX2 [YGR209C] and MET16 [YPR167C]) or (TRX1 [YLR043C] and MET16 [YPR167C])
   Evidence: PMID 2203779
   Note: model.S(601,680) curated (PR #222)

9. 3',5'-bisphosphate nucleotidase, EC 3.1.3.7
   adenosine 3',5'-bismonophosphate + H2O -> AMP + phosphate  (cytoplasm)
   Genes: MET22 [YOL064C]
   Evidence: PMID 7809627

10. 3-mercaptopyruvate sulfurtransferase, EC 2.8.1.2
   TRX1 + 3-mercaptopyruvate <-> hydrogen sulfide + pyruvate + TRX1 disulphide  (cytoplasm)
   Genes: TUM1 [YOR251C]
   Note: Sulfur volatiles curation (PR #296)

11. trithionate thiosulfohydrolase, EC 3.12.1.1
   H2O + trithionate <-> sulphate + thiosulfate  (cytoplasm)
   Note: Sulfur volatiles curation (PR #296)

12. L-cysteine:2-oxoglutarate aminotransferase, EC 2.6.1.1
   2-oxoglutarate + L-cysteine <-> L-glutamate + 3-mercaptopyruvate  (cytoplasm)
   Note: Sulfur volatiles curation (PR #296)

Subsystem: Sulfur metabolism